One subsystem of SRR9205697.asm1 (Gibbons-Lab/2021_microbiome_course_data), a genome-scale metabolic model of an organism or community that the file does not name: 6 reactions and 3 genes.
The model file names no subsystems; reactions are grouped by the subsystem or pathway that their identifiers have in BiGG, VMH, KEGG or MetaCyc, so a group may be only a fragment of its pathway.

reaction | equation | compartment | EC | gene rule | PMID
2 Methylprop 2 enoyl CoA  2 Methylbut 2 enoyl CoA | Trans-2-Methylbut-2-enoyl-CoA + H2O => (S)-3-Hydroxy-2-methylbutyryl-CoA | cytosol | 4.2.1.17 | - | -
3 hydroxyacyl CoA dehydrogenase  2 Methylacetoacetyl CoA | (S)-3-Hydroxy-2-methylbutyryl-CoA + NAD+ <=> 2-Methyl-3-acetoacetyl-CoA + H+ + NADH | cytosol | 1.1.1.178, 1.1.1.35 | k141_29_57 | -
2-Methylacetyl-CoA thiolase | 2-Methyl-3-acetoacetyl-CoA + CoA => Acetyl-CoA + Propanoyl-CoA | cytosol | 2.3.1.16, 2.3.1.9 | - | -
2-oxoisovalerate dehydrogenase (acylating; 4-methyl-2-oxopentaoate) | 4-Methyl-2-oxopentanoate + CoA + NAD+ <=> CO2 + Isovaleryl-CoA + NADH | cytosol | 1.2.1.25 | k141_34_1 or k141_59_171 | -
2-oxoisovalerate dehydrogenase (acylating; 3-methyl-2-oxobutanoate) | 3-Methyl-2-oxobutanoate + CoA + NAD+ => CO2 + Isobutyryl-CoA + NADH | cytosol | 1.2.1.25 | k141_34_1 or k141_59_171 | -
2-oxoisovalerate dehydrogenase (acylating; 3-methyl-2-oxopentanoate) | (S)-3-Methyl-2-oxopentanoate + CoA + NAD+ => 2-Methylbutanoyl-CoA + CO2 + NADH | cytosol | 1.2.1.25 | k141_34_1 or k141_59_171 | -

Genes: k141_29_57, k141_34_1, k141_59_171

Subsystem: Valine, leucine and isoleucine degradation